Pathway: Vancomycin resistance - Dokdonia sp. MED134
KEGG pathway dok01502
Organism: Dokdonia sp. MED134 (Prokaryotes > Bacteria > Bacteroidota > Dokdonia)
Projected from a reference pathway through KEGG orthologs, so not all of it need apply to this organism.
Class: Human Diseases > Drug resistance: antimicrobial

[Genes]
  vanX (MED134_03814): D-ala-D-ala dipeptidase [K08641; EC 3.4.13.22]
  ddlA (MED134_13196): D-alanine-D-alanine ligase [K01921; EC 6.3.2.4]
  alr (MED134_09991): alanine racemase [K01775; EC 5.1.1.1]
  murF (MED134_12041): UDP-N-acetylmuramoylalanyl-D-glutamyl-2,6-diaminopimelate-D-alanyl-D-alanyl ligase [K01929; EC 6.3.2.10]
  mraY (MED134_12711): phospho-N-acetylmuramoyl-pentapeptide-transferase [K01000; EC 2.7.8.13]
  murG (MED134_12726): UDP-N-acetylglucosamine-N-acetylmuramyl-(pentapeptide) pyrophosphoryl-undecaprenol N-acetylglucosamine transferase [K02563; EC 2.4.1.227]
